Cardiolipin Biosynthesis CL(i-13:0/14:0/18:0/18:2(9Z,11Z)) (SMP0677084)

Organism: Rattus norvegicus
Category: Metabolite Pathway / Metabolic
Propagated by homology from SMP0231361

Description:
Cardiolipin (CL) is an important component of the inner mitochondrial membrane where it constitutes about 20% of the total lipid composition. It is essential for the optimal function of numerous enzymes that are involved in mitochondrial energy metabolism (Wikipedia). Cardiolipin biosynthesis occurs mainly in the mitochondria, but there also exists an alternative synthesis route for CDP-diacylglycerol that takes place in the endoplasmic reticulum. This second route may supplement this pathway. All membrane-localized enzymes are coloured dark green in the image. First, dihydroxyacetone phosphate (or glycerone phosphate) from glycolysis is used by the cytosolic enzyme glycerol-3-phosphate dehydrogenase [NAD(+)] to synthesize sn-glycerol 3-phosphate. Second, the mitochondrial outer membrane enzyme glycerol-3-phosphate acyltransferase esterifies an acyl-group to the sn-1 position of sn-glycerol 3-phosphate to form 1-acyl-sn-glycerol 3-phosphate (lysophosphatidic acid or LPA). Third, the enzyme 1-acyl-sn-glycerol-3-phosphate acyltransferase converts LPA into phosphatidic acid (PA or 1,2-diacyl-sn-glycerol 3-phosphate) by esterifying an acyl-group to the sn-2 position of the glycerol backbone. PA is then transferred to the inner mitochondrial membrane to continue cardiolipin synthesis. Fourth, magnesium-dependent phosphatidate cytidylyltransferase catalyzes the conversion of PA into CDP-diacylglycerol. Fifth, CDP-diacylglycerol--glycerol-3-phosphate 3-phosphatidyltransferase synthesizes phosphatidylglycerophosphate (PGP). Sixth, phosphatidylglycerophosphatase and protein-tyrosine phosphatase dephosphorylates PGP to form phosphatidylglycerol (PG). Last, cardiolipin synthase catalyzes the synthesis of cardiolipin by transferring a phosphatidyl group from a second CDP-diacylglycerol to PG. It requires a divalent metal cation cofactor.

References:
PMID 15057822, PMID 22673903, PMID 15489334, PMID 15632090